De Novo Triacylglycerol Biosynthesis TG(22:1(13Z)/18:4(6Z,9Z,12Z,15Z)/18:3(9Z,12Z,15Z)) (SMP0023715, PW024590)

Organism: Homo sapiens
Category: Metabolic

Description
A triglyceride (TG, triacylglycerol, TAG, or triacylglyceride) is an ester derived from glycerol and three fatty acids. Triglycerides are the main constituents of body fat in humans and other animals, as well as vegetable fat. They are also present in the blood to enable the bidirectional transference of adipose fat and blood glucose from the liver, and are a major component of human skin oils. (Wikipedia) De novo biosynthesis of triglycerides is also known as the phosphatidic acid pathway, and it is mainly associated with the liver and adipose tissue. All membrane-localized enzymes are coloured dark green in the image. First, dihydroxyacetone phosphate (or glycerone phosphate) from glycolysis is used by the cytosolic enzyme glycerol-3-phosphate dehydrogenase [NAD(+)] to synthesize sn-glycerol 3-phosphate. Second, the mitochondrial outer membrane enzyme glycerol-3-phosphate acyltransferase esterifies an acyl-group to the sn-1 position of sn-glycerol 3-phosphate to form 1-acyl-sn-glycerol 3-phosphate (lysophosphatidic acid or LPA). The next three steps are localized to the endoplasmic reticulum membrane. The enzyme 1-acyl-sn-glycerol-3-phosphate acyltransferase converts LPA into phosphatidic acid (1,2-diacyl-sn-glycerol 3-phosphate) by esterifying an acyl-group to the sn-2 position of the glycerol backbone. Next, magnesium-dependent phosphatidate phosphatase catalyzes the conversion of phosphatidic acid into diacylglycerol. Last, the enzyme diacylglycerol O-acyltransferase synthesizes triacylglycerol from diacylglycerol and a fatty acyl-CoA.

Steps
1. NADH + Dihydroxyacetone phosphate + Hydrogen Ion => NAD + Glycerol 3-phosphate; catalysed by Glycerol-3-phosphate dehydrogenase [NAD(+)], cytoplasmic (GPD1)
2. Glycerol 3-phosphate + Erucoyl-CoA => Coenzyme A + LPA(22:1(13Z)/0:0); catalysed by Glycerol-3-phosphate acyltransferase 1, mitochondrial (GPAM)
3. LPA(22:1(13Z)/0:0) + Stearidonoyl-CoA => Coenzyme A + PA(22:1(13Z)/18:4(6Z,9Z,12Z,15Z)); catalysed by 1-acyl-sn-glycerol-3-phosphate acyltransferase alpha (AGPAT1)
4. Water + PA(22:1(13Z)/18:4(6Z,9Z,12Z,15Z)) => Phosphate + DG(22:1(13Z)/18:4(6Z,9Z,12Z,15Z)/0:0); catalysed by Phosphatidate phosphatase LPIN1 (LPIN1)
5. alpha-Linolenoyl-CoA + DG(22:1(13Z)/18:4(6Z,9Z,12Z,15Z)/0:0) => Coenzyme A + TG(22:1(13Z)/18:4(6Z,9Z,12Z,15Z)/18:3(9Z,12Z,15Z)); catalysed by Diacylglycerol O-acyltransferase 1 (DGAT1)

Linked pathways
Glycolysis via Dihydroxyacetone phosphate

Proteins
Glycerol-3-phosphate acyltransferase 1, mitochondrial (GPAM, Q9HCL2); Glycerol-3-phosphate dehydrogenase [NAD(+)], cytoplasmic (GPD1, P21695); 1-acyl-sn-glycerol-3-phosphate acyltransferase alpha (AGPAT1, Q99943); Diacylglycerol O-acyltransferase 1 (DGAT1, O75907); Phosphatidate phosphatase LPIN1 (LPIN1, Q14693)

Metabolites
Coenzyme A; DG(22:1(13Z)/18:4(6Z,9Z,12Z,15Z)/0:0); Dihydroxyacetone phosphate; Erucoyl-CoA; Glycerol 3-phosphate; Hydrogen Ion; LPA(22:1(13Z)/0:0); NAD; NADH; PA(22:1(13Z)/18:4(6Z,9Z,12Z,15Z)); Phosphate; Stearidonoyl-CoA; TG(22:1(13Z)/18:4(6Z,9Z,12Z,15Z)/18:3(9Z,12Z,15Z)); Water; alpha-Linolenoyl-CoA

References
PMID 18238778, PMID 21873652, PMID 16214399, PMID 8944226, PMID 24549054, PMID 7772607, PMID 14702039, PMID 17974005